Cardiolipin Biosynthesis CL(18:1(9Z)/18:2(9Z,12Z)/22:6(4Z,7Z,10Z,13Z,16Z,19Z)/16:0) (SMP0653357)

Organism: Rattus norvegicus
Category: Metabolite Pathway / Metabolic
Propagated by homology from SMP02149

Summary
Cardiolipin (CL) is an important component of the inner mitochondrial membrane where it constitutes about 20% of the total lipid composition. It is essential for the optimal function of numerous enzymes that are involved in mitochondrial energy metabolism (Wikipedia). Cardiolipin biosynthesis occurs mainly in the mitochondria, but there also exists an alternative synthesis route for CDP-diacylglycerol that takes place in the endoplasmic reticulum. This second route may supplement this pathway. All membrane-localized enzymes are coloured dark green in the image. First, dihydroxyacetone phosphate (or glycerone phosphate) from glycolysis is used by the cytosolic enzyme glycerol-3-phosphate dehydrogenase [NAD(+)] to synthesize sn-glycerol 3-phosphate. Second, the mitochondrial outer membrane enzyme glycerol-3-phosphate acyltransferase esterifies an acyl-group to the sn-1 position of sn-glycerol 3-phosphate to form 1-acyl-sn-glycerol 3-phosphate (lysophosphatidic acid or LPA). Third, the enzyme 1-acyl-sn-glycerol-3-phosphate acyltransferase converts LPA into phosphatidic acid (PA or 1,2-diacyl-sn-glycerol 3-phosphate) by esterifying an acyl-group to the sn-2 position of the glycerol backbone. PA is then transferred to the inner mitochondrial membrane to continue cardiolipin synthesis. Fourth, magnesium-dependent phosphatidate cytidylyltransferase catalyzes the conversion of PA into CDP-diacylglycerol. Fifth, CDP-diacylglycerol--glycerol-3-phosphate 3-phosphatidyltransferase synthesizes phosphatidylglycerophosphate (PGP). Sixth, phosphatidylglycerophosphatase and protein-tyrosine phosphatase dephosphorylates PGP to form phosphatidylglycerol (PG). Last, cardiolipin synthase catalyzes the synthesis of cardiolipin by transferring a phosphatidyl group from a second CDP-diacylglycerol to PG. It requires a divalent metal cation cofactor.

References
PMID 15057822, PMID 22673903, PMID 15489334, PMID 15632090